Path2Models BMID000000141442: Naphthalene degradation
Organism: Mycobacterium vanbaalenii (strain DSM 7251 / PYR-1)
3 reactions and 7 genes.
The model assigns no subsystems; reactions are grouped by the KEGG pathway of their KEGG reaction, so a group may be only a fragment of its pathway. Arrows are two-way because the pipeline did not curate directions.

- H2O + 2-Naphthoyl-CoA ⇌ 2 H(+) + CoA + 2-naphthoate in the intracellular. R07881 (EC 2.8.3.-), encoded by Mvan_5267.
- H(+) + NADH(2-) + 1-naphthaldehyde ⇌ (1-naphthyl)methanol + NAD(+) in the intracellular. 1-hydroxymethylnaphthalene:NAD+ oxidoreductase (EC 1.1.1.1), encoded by Mvan_0013 or Mvan_0443 or Mvan_0669 or Mvan_3073 or Mvan_5164 or Mvan_5450.
- H(+) + NADH(2-) + 2-naphthaldehyde ⇌ (2-naphthyl)methanol + NAD(+) in the intracellular. (2-naphthyl)methanol:NAD+ oxidoreductase (EC 1.1.1.1, 1.1.1.90), encoded by Mvan_0013 or Mvan_0443 or Mvan_0669 or Mvan_3073 or Mvan_5164 or Mvan_5450.